Pathway: Galactose metabolism - Serratia sp. UGAL515B_01
KEGG pathway seru00052
Organism: Serratia sp. UGAL515B_01 (Prokaryotes > Bacteria > Enterobacteria > Serratia)
Projected from a reference pathway through KEGG orthologs, so not all of it need apply to this organism.
Only part of this genome's gene assignments is listed here.
Class: Metabolism > Carbohydrate metabolism

[Galactose degradation, Leloir pathway, galactose => alpha-D-glucose-1P (module M00632, partly present)]
1) D-Galactose <=> alpha-D-Galactose (R10619, EC 5.1.3.3). Catalysed by aldose 1-epimerase: galM (OK023_12305).
2) alpha-D-Galactose => alpha-D-Galactose 1-phosphate. ATP + alpha-D-Galactose <=> ADP + alpha-D-Galactose 1-phosphate (R01092, EC 2.7.1.6). Catalysed by galactokinase: galK (OK023_12300).
3) alpha-D-Galactose 1-phosphate + UDP-glucose <=> UDP-alpha-D-galactose + D-Glucose 1-phosphate. Reaction R00955.
4) UDP-alpha-D-galactose <=> UDP-glucose. UDP-glucose <=> UDP-alpha-D-galactose (R00291, EC 5.1.3.2). Catalysed by UDP-glucose 4-epimerase: galE (OK023_03430), galE (OK023_05530).

[Further reactions]
D-Tagatose 6-phosphate <=> D-Tagatose 1,6-bisphosphate. D-Tagatose 6-phosphate + ATP <=> D-Tagatose 1,6-bisphosphate + ADP (R03236, EC 2.7.1.11). Catalysed by 6-phosphofructokinase 1: pfkA (OK023_17040).
D-Tagatose 6-phosphate <=> D-Tagatose 1,6-bisphosphate. CTP + D-Tagatose 6-phosphate <=> CDP + D-Tagatose 1,6-bisphosphate (R03237, EC 2.7.1.11). Catalysed by 6-phosphofructokinase 1: pfkA.
D-Tagatose 6-phosphate <=> D-Tagatose 1,6-bisphosphate. UTP + D-Tagatose 6-phosphate <=> UDP + D-Tagatose 1,6-bisphosphate (R03238, EC 2.7.1.11). Catalysed by 6-phosphofructokinase 1: pfkA.
D-Tagatose 6-phosphate <=> D-Tagatose 1,6-bisphosphate. ITP + D-Tagatose 6-phosphate <=> IDP + D-Tagatose 1,6-bisphosphate (R03239, EC 2.7.1.11). Catalysed by 6-phosphofructokinase 1: pfkA.
alpha-D-Glucose <=> alpha-D-Glucose 6-phosphate. ATP + alpha-D-Glucose <=> ADP + alpha-D-Glucose 6-phosphate (R01786, EC 2.7.1.2). Catalysed by glucokinase: glk (OK023_10605).
alpha-D-Galactosyl-(1->3)-1D-myo-inositol <=> D-Galactose + myo-Inositol. alpha-D-Galactosyl-(1->3)-1D-myo-inositol + H2O <=> myo-Inositol + D-Galactose (R01194, EC 3.2.1.22). Catalysed by alpha-galactosidase: OK023_14135.
Raffinose => Sucrose. Raffinose + H2O <=> D-Galactose + Sucrose (R01103, EC 3.2.1.22). Catalysed by alpha-galactosidase: OK023_14135.
Melibiose => D-Galactose + D-Glucose. Melibiose + H2O <=> D-Galactose + D-Glucose (R01101, EC 3.2.1.22). Catalysed by alpha-galactosidase: OK023_14135.
Stachyose => D-Galactose + Raffinose. Stachyose + H2O <=> Raffinose + D-Galactose (R03634, EC 3.2.1.22). Catalysed by alpha-galactosidase: OK023_14135.
D-Gal alpha 1->6D-Gal alpha 1->6D-Glucose => Melibiose + D-Galactose. D-Gal alpha 1->6D-Gal alpha 1->6D-Glucose + H2O <=> D-Galactose + Melibiose (R05549, EC 3.2.1.22). Catalysed by alpha-galactosidase: OK023_14135.
D-Glucose 1-phosphate <=> alpha-D-Glucose 6-phosphate (R00959, EC 5.4.2.2). Catalysed by phosphoglucomutase: pgm (OK023_12545).
3-beta-D-Galactosyl-sn-glycerol <=> Glycerol + D-Galactose. 3-beta-D-Galactosyl-sn-glycerol + H2O <=> D-Galactose + Glycerol (R01104, EC 3.2.1.22). Catalysed by alpha-galactosidase: OK023_14135.
Epimelibiose <=> D-Mannose + D-Galactose. Epimelibiose + H2O <=> D-Mannose + D-Galactose (R01329, EC 3.2.1.22). Catalysed by alpha-galactosidase: OK023_14135.
Melibiitol <=> D-Sorbitol + D-Galactose. Melibiitol + H2O <=> D-Sorbitol + D-Galactose (R02926, EC 3.2.1.22). Catalysed by alpha-galactosidase: OK023_14135.

[Modules complete in this genome]
UDP-Gal biosynthesis, Gal => UDP-Gal (M00554)
